One subsystem of AGORA 1.03 Alcaligenes faecalis subsp. faecalis NCIB 8687, a genome-scale metabolic model of Alcaligenes faecalis subsp. faecalis NCIB 8687: 9 reactions and 14 genes.

1. Nitrogen:(NAD) oxidoreductase (N2O-forming)
   H+ + Nitrous oxide + NADH -> H2O + Nitrogen + NAD+  (cytosol)
   Genes: g.24921.CDS.3641

2. Nitrous-oxide reductase (Menaquinol)
   Nitrous oxide [extracellular space] + Ubiquinol-8 [cytosol] -> H2O [extracellular space] + Nitrogen [extracellular space] + Ubiquinone-8 [cytosol]
   Genes: 1156918.4.peg.3153 and 1156918.4.peg.3154 and 1156918.4.peg.3155 and 1156918.4.peg.3156 and 1156918.4.peg.3157 and 1156918.4.peg.3158

3. Cytochrome cd1 nitrite reductase (EC:1.7.2.1)
   Ferricytochrome c + H2O + Nitric oxide <-> Ferrocytochrome C + 2 H+ + Nitrite  (cytosol)
   Genes: g.24921.CDS.497

4. Reduced azurin oxygen oxidoreductase
   H2O + Nitric oxide + Oxidized azurin <-> 2 H+ + Nitrite + Reduced azurin  (cytosol)
   Genes: g.24921.CDS.1115

5. NO-forming nitrite reductase, copper containing (Menaquinol)
   2 H+ [extracellular space] + Menaquinol 8 [cytosol] + 2 Nitrite [extracellular space] -> 2 H2O [extracellular space] + Menaquinone 8 [cytosol] + 2 Nitric oxide [extracellular space]
   Genes: 1156918.4.peg.1520 and 1156918.4.peg.174

6. NO-forming nitrite reductase, copper containing (Ubiquinol)
   2 H+ [extracellular space] + 2 Nitrite [extracellular space] + Ubiquinol-8 [cytosol] -> 2 H2O [extracellular space] + 2 Nitric oxide [extracellular space] + Ubiquinone-8 [cytosol]
   Genes: 1156918.4.peg.1520 and 1156918.4.peg.174

7. nitric oxide dioxygenase, EC 1.14.12.17
   NADH + 2 Nitric oxide + 2 O2 -> H+ + NAD+ + 2 Nitrate  (cytosol)
   Genes: g.24921.CDS.1793 or g.24921.CDS.3301

8. nitric oxide dioxygenase, EC 1.14.12.17
   NADPH + 2 Nitric oxide + 2 O2 -> H+ + NADP+ + 2 Nitrate  (cytosol)
   Genes: g.24921.CDS.3301 or g.24921.CDS.1793

9. Ureidoglycolate hydrolase, EC 3.5.1.116, 3.5.3.19
   H2O + 2 H+ + (-)-Ureidoglycolate -> CO2 + glyoxylate + 2 Ammonium  (cytosol)
   Genes: g.24921.CDS.2403

Subsystem: Nitrogen metabolism